Galactose metabolism in an organism or community that the file does not name
Subsystem of SRR9221974.asm1 (Gibbons-Lab/2021_microbiome_course_data), a genome-scale metabolic model of an organism or community that the file does not name. It holds 7 reactions and 8 genes.
The model file names no subsystems; reactions are grouped by the subsystem or pathway that their identifiers have in BiGG, VMH, KEGG or MetaCyc, so a group may be only a fragment of its pathway.

reaction | equation | compartment | EC | gene rule | PMID
GAL6PI: Galactose-6-phosphate isomerase | D-Galactose 6-phosphate <-> D-Tagatose 6-phosphate | cytosol | - | k79_127_5 | -
CT6PT | CTP + D-Tagatose 6-phosphate -> CDP + H+ + D-Tagatose 1,6-biphosphate | cytosol | - | k79_123_84 | -
IT6PT | ITP + D-Tagatose 6-phosphate -> H+ + IDP + D-Tagatose 1,6-biphosphate | cytosol | - | k79_124_31 or k79_127_29 | -
UT6PT | D-Tagatose 6-phosphate + UTP -> H+ + D-Tagatose 1,6-biphosphate + UDP | cytosol | - | k79_123_84 | -
GALM2: Aldose 1-epimerase (galactose) | Beta D-Galactose -> D-Galactose | cytosol | 5.1.3.3 | k79_65_52 or k79_86_8 | -
GALT: Galactose 1 phosphate uridylyltransferase | Alpha-D-Galactose 1-phosphate + H+ + UTP <-> Diphosphate + UDPgalactose | cytosol | 2.7.7.10, 2.7.7.64 | k79_65_49 | -
RAFGH: Raffinose galactohydrolase | H2O + Raffinose -> D-Galactose + Sucrose | cytosol | 3.2.1.22 | k79_77_15 | -

Genes: k79_123_84, k79_127_5, k79_65_52, k79_86_8, k79_65_49, k79_124_31, k79_127_29, k79_77_15